modelPP_EST (edkerk/pcSecYeastSpecies): Reactions with no subsystem (part 80 of 129)
Organism: Komagataella phaffii GS115
18090 reactions and 849 genes.

reaction | equation | compartment | EC | gene rule | PMID
PAS_chr3_1127_ERAD3A_sec_Mns1p_complex: PAS_chr3_1127_M9_ER demanosylation_s_ERAD3A_sec_Mns1p_complex | H2O + PAS_chr3_1127_M9_misf_G1 → D-Mannose + PAS_chr3_1127_M9_misf_G2 | endoplasmic reticulum | - | - | -
PAS_chr3_1127_ERAD4A_sec_Mnl1p_Pdi1p_complex: PAS_chr3_1127_M9_ERNG_FL_NG_Htm1p_Pdi1P complex ER demanosylation | H2O + PAS_chr3_1127_M9_misf_G2 → D-Mannose + PAS_chr3_1127_M9_misf_G3 | endoplasmic reticulum | - | - | -
PAS_chr3_1127_ERAD5B: PAS chr3 1127 M9 GPImisfoldII | PAS_chr3_1127_M9_misf_G3 → PAS_chr3_1127_M9_misf_G4 | endoplasmic reticulum | - | - | -
PAS_chr3_1127_ERADL_sec_Ubc6p_Ubc7p_Yos9p_Hrd1p_Hrd3p_Der1p_Usa1p_complex: PAS_chr3_1127_M9_Survaliancecplx formation of misfoled protein_Yos9p_Hrd3p_Hrd1p_Usa1p_Der1p | PAS_chr3_1127_M9_misf_G4 → PAS_chr3_1127_M9_misf_G5 | endoplasmic reticulum | - | - | -
PAS_chr3_1127_cycle_accumulation: PAS chr3 1127 M9 cycle accumulation | PAS_chr3_1127_M9_misf → PAS_chr3_1127_M9_misf2 | endoplasmic reticulum | - | - | -
PAS_chr3_1127_cycle_accumulation_sec_acc_Kar2p_complex: PAS chr3 1127 M9 cycle accumulation sec acc kar2p complex | 250 ATP + 250 H2O + PAS_chr3_1127_M9_misf2 → 250 ADP + 250 Phosphate + 250 H+ + PAS_chr3_1127_M9_misfolding_acc | endoplasmic reticulum | - | - | -
PAS_chr3_1138_folding_c: PAS_chr3_1138 folding into c | PAS_chr3_1138_peptide → PAS_chr3_1138_folding | cytoplasm | - | - | -
PAS_chr3_1138_misfold_c: PAS_chr3_1138 Misfolding | PAS_chr3_1138_folding → PAS_chr3_1138_misfolding | cytoplasm | - | - | -
PAS_chr3_1138_degradation_misfolding_c: PAS_chr3_1138 Misfolding | PAS_chr3_1138_misfolding → PAS_chr3_1138_subunit | cytoplasm | - | - | -
r_PAS_chr3_1138_subunit_degradation | 237 H2O + 237 ATP + PAS_chr3_1138_subunit → 237 H+ + 237 Phosphate + 7 L-Glutamine + 13 L-Glutamate + 237 ADP + 5 L-Methionine + 11 L-Serine + 17 L-Alanine + 8 L-Aspartate + 17 Glycine + 3 L-Asparagine + 4 L-Arginine + 16 L-Phenylalanine + 13 L-Lysine + 3 L-Tyrosine + 9 L-Threonine + L-Cysteine + 19 L-Leucine + 2 L-Histidine + 13 L-Valine + 10 L-Proline + 13 L-Isoleucine | cytoplasm | - | - | -
PAS_chr3_1142_co_translation_TC_sec_SRPC_complex: PAS_chr3_1142 signal peptide recognition | PAS_chr3_1142_peptide → PAS_chr3_1142_translocate_1 | cytoplasm | - | - | -
PAS_chr3_1142_co_translation_TC_sec_SRC_complex: PAS_chr3_1142 signal peptide recognition | PAS_chr3_1142_translocate_1 → PAS_chr3_1142_translocate_2 | cytoplasm | - | - | -
PAS_chr3_1142_co_translation_TC_sec_SEC61C_complex: Biding of PAS_chr3_1142-SRPC-SRC to the translocator SEC61C SRCPC and SRC dissociation | 2 H2O + 2 GTP + PAS_chr3_1142_translocate_2 → H+ + 2 Phosphate + 2 GDP + PAS_chr3_1142_translocate_3 | cytoplasm | - | - | -
PAS_chr3_1142_co_translation_TC_sec_SSH1C_complex: Biding of PAS_chr3_1142-SRPC-SRC to the translocator SEC61C alternative SRCPC and SRC dissociation | 2 H2O + 2 GTP + PAS_chr3_1142_translocate_2 → H+ + 2 Phosphate + 2 GDP + PAS_chr3_1142_translocate_3 | cytoplasm | - | - | -
PAS_chr3_1162_Post_translation_PSTA_sec_RAC_complex | PAS_chr3_1162_peptide → PAS_chr3_1162_translocate_1 | cytoplasm | - | - | -
PAS_chr3_1162_Post_translation_PSTA_sec_Ssa1_Ydj1_Snl1_complex | H2O + ATP + PAS_chr3_1162_translocate_1 → H+ + Phosphate + ADP + PAS_chr3_1162_translocate_2 | cytoplasm | - | - | -
PAS_chr3_1162_Post_translation_PSTA_sec_SEC61SEC63C_complex | PAS_chr3_1162_translocate_2 → PAS_chr3_1162_translocate_3 | cytoplasm | - | - | -
PAS_chr3_1192_folding_c: PAS_chr3_1192 folding into c | PAS_chr3_1192_peptide → PAS_chr3_1192_folding | cytoplasm | - | - | -
PAS_chr3_1192_misfold_c: PAS_chr3_1192 Misfolding | PAS_chr3_1192_folding → PAS_chr3_1192_misfolding | cytoplasm | - | - | -
PAS_chr3_1192_degradation_misfolding_c: PAS_chr3_1192 Misfolding | PAS_chr3_1192_misfolding → PAS_chr3_1192_subunit | cytoplasm | - | - | -
r_PAS_chr3_1192_subunit_degradation | 634 H2O + 634 ATP + PAS_chr3_1192_subunit → 634 H+ + 634 Phosphate + 17 L-Glutamine + 33 L-Glutamate + 634 ADP + 10 L-Methionine + 34 L-Serine + 32 L-Alanine + 32 L-Aspartate + 36 Glycine + 16 L-Asparagine + 25 L-Arginine + 5 L-Tryptophan + 21 L-Phenylalanine + 25 L-Lysine + 17 L-Tyrosine + 31 L-Threonine + 7 L-Cysteine + 44 L-Leucine + 9 L-Histidine + 33 L-Valine + 28 L-Proline + 34 L-Isoleucine | cytoplasm | - | - | -
PAS_chr3_1194_folding_c: PAS_chr3_1194 folding into c | PAS_chr3_1194_peptide → PAS_chr3_1194_folding | cytoplasm | - | - | -
PAS_chr3_1194_misfold_c: PAS_chr3_1194 Misfolding | PAS_chr3_1194_folding → PAS_chr3_1194_misfolding | cytoplasm | - | - | -
PAS_chr3_1194_degradation_misfolding_c: PAS_chr3_1194 Misfolding | PAS_chr3_1194_misfolding → PAS_chr3_1194_subunit | cytoplasm | - | - | -
r_PAS_chr3_1194_subunit_degradation | 596 H2O + 596 ATP + PAS_chr3_1194_subunit → 596 H+ + 596 Phosphate + 12 L-Glutamine + 31 L-Glutamate + 596 ADP + 13 L-Methionine + 36 L-Serine + 30 L-Alanine + 26 L-Aspartate + 27 Glycine + 15 L-Asparagine + 16 L-Arginine + 9 L-Tryptophan + 24 L-Phenylalanine + 34 L-Lysine + 14 L-Tyrosine + 19 L-Threonine + 6 L-Cysteine + 45 L-Leucine + 14 L-Histidine + 30 L-Valine + 26 L-Proline + 33 L-Isoleucine | cytoplasm | - | - | -
PAS_chr3_1197_folding_c: PAS_chr3_1197 folding into c | PAS_chr3_1197_peptide → PAS_chr3_1197_folding | cytoplasm | - | - | -
PAS_chr3_1197_misfold_c: PAS_chr3_1197 Misfolding | PAS_chr3_1197_folding → PAS_chr3_1197_misfolding | cytoplasm | - | - | -
PAS_chr3_1197_degradation_misfolding_c: PAS_chr3_1197 Misfolding | PAS_chr3_1197_misfolding → PAS_chr3_1197_subunit | cytoplasm | - | - | -
r_PAS_chr3_1197_subunit_degradation | 287 H2O + 287 ATP + PAS_chr3_1197_subunit → 287 H+ + 287 Phosphate + 8 L-Glutamine + 15 L-Glutamate + 287 ADP + 6 L-Methionine + 14 L-Serine + 22 L-Alanine + 10 L-Aspartate + 21 Glycine + 9 L-Asparagine + 8 L-Arginine + 10 L-Phenylalanine + 17 L-Lysine + 10 L-Tyrosine + 14 L-Threonine + L-Cysteine + 19 L-Leucine + 3 L-Histidine + 14 L-Valine + 6 L-Proline + 15 L-Isoleucine | cytoplasm | - | - | -
PAS_chr3_1201_Post_translation_PSTA_sec_RAC_complex | PAS_chr3_1201_peptide → PAS_chr3_1201_translocate_1 | cytoplasm | - | - | -
PAS_chr3_1201_Post_translation_PSTA_sec_Ssa1_Ydj1_Snl1_complex | H2O + ATP + PAS_chr3_1201_translocate_1 → H+ + Phosphate + ADP + PAS_chr3_1201_translocate_2 | cytoplasm | - | - | -
PAS_chr3_1201_Post_translation_PSTA_sec_SEC61SEC63C_complex | PAS_chr3_1201_translocate_2 → PAS_chr3_1201_translocate_3 | cytoplasm | - | - | -
PAS_chr3_1236_Post_translation_PSTA_sec_RAC_complex | PAS_chr3_1236_peptide → PAS_chr3_1236_translocate_1 | cytoplasm | - | - | -
PAS_chr3_1236_Post_translation_PSTA_sec_Ssa1_Ydj1_Snl1_complex | H2O + ATP + PAS_chr3_1236_translocate_1 → H+ + Phosphate + ADP + PAS_chr3_1236_translocate_2 | cytoplasm | - | - | -
PAS_chr3_1236_Post_translation_PSTA_sec_SEC61SEC63C_complex | PAS_chr3_1236_translocate_2 → PAS_chr3_1236_translocate_3 | cytoplasm | - | - | -
PAS_chr3_1250_Post_translation_PSTA_sec_RAC_complex | PAS_chr3_1250_peptide → PAS_chr3_1250_translocate_1 | cytoplasm | - | - | -
PAS_chr3_1250_Post_translation_PSTA_sec_Ssa1_Ydj1_Snl1_complex | H2O + ATP + PAS_chr3_1250_translocate_1 → H+ + Phosphate + ADP + PAS_chr3_1250_translocate_2 | cytoplasm | - | - | -
PAS_chr3_1250_Post_translation_PSTA_sec_SEC61SEC63C_complex | PAS_chr3_1250_translocate_2 → PAS_chr3_1250_translocate_3 | cytoplasm | - | - | -
PAS_chr3_1255_folding_c: PAS_chr3_1255 folding into c | PAS_chr3_1255_peptide → PAS_chr3_1255_folding | cytoplasm | - | - | -
PAS_chr3_1255_misfold_c: PAS_chr3_1255 Misfolding | PAS_chr3_1255_folding → PAS_chr3_1255_misfolding | cytoplasm | - | - | -
PAS_chr3_1255_degradation_misfolding_c: PAS_chr3_1255 Misfolding | PAS_chr3_1255_misfolding → PAS_chr3_1255_subunit | cytoplasm | - | - | -
r_PAS_chr3_1255_subunit_degradation | 287 H2O + 287 ATP + PAS_chr3_1255_subunit → 287 H+ + 287 Phosphate + 6 L-Glutamine + 13 L-Glutamate + 287 ADP + 5 L-Methionine + 11 L-Serine + 11 L-Alanine + 9 L-Aspartate + 21 Glycine + 14 L-Asparagine + 4 L-Arginine + 2 L-Tryptophan + 16 L-Phenylalanine + 18 L-Lysine + 6 L-Tyrosine + 16 L-Threonine + 7 L-Cysteine + 20 L-Leucine + 4 L-Histidine + 13 L-Valine + 10 L-Proline + 16 L-Isoleucine | cytoplasm | - | - | -
PAS_chr4_0005_Post_translation_PSTA_sec_RAC_complex | PAS_chr4_0005_peptide → PAS_chr4_0005_translocate_1 | cytoplasm | - | - | -
PAS_chr4_0005_Post_translation_PSTA_sec_Ssa1_Ydj1_Snl1_complex | H2O + ATP + PAS_chr4_0005_translocate_1 → H+ + Phosphate + ADP + PAS_chr4_0005_translocate_2 | cytoplasm | - | - | -
PAS_chr4_0005_Post_translation_PSTA_sec_SEC61SEC63C_complex | PAS_chr4_0005_translocate_2 → PAS_chr4_0005_translocate_3 | cytoplasm | - | - | -
PAS_chr4_0005_ERNG_NG_sec_OSTC_complex: PAS_chr4_0005_ERNG_NG_OSTC_complex ER N-glycosylation | 2 (Glc)3(GlcNAc)2(Man)9(PP-Dol)1 + PAS_chr4_0005 → 2 Dolichyl phosphate + PAS_chr4_0005_G3M9 | endoplasmic reticulum | - | - | -
PAS_chr4_0005_ERNG_FLI_NG_sec_Cwh41p_complex: PAS_chr4_0005_ERNG_FLI_NG_Cwh41p_complex ER Glycan trimming I | 2 H2O + PAS_chr4_0005_G3M9 → 2 D-Glucose + PAS_chr4_0005_G2M9 | endoplasmic reticulum | - | - | -
PAS_chr4_0005_ERNG_FLII_NG_sec_Rot2p_complex: PAS_chr4_0005_ERNG_FLII_NG_Rot2p_complex ER Glycan trimming II | 2 H2O + PAS_chr4_0005_G2M9 → 2 D-Glucose + PAS_chr4_0005_G1M9 | endoplasmic reticulum | - | - | -
PAS_chr4_0005_ERNG_FLIII_NG_sec_Rot2p_complex: PAS_chr4_0005_ERNG_FLIII_NG_Rot2p_complex ER Glycan trimming III | 2 H2O + PAS_chr4_0005_G1M9 → 2 D-Glucose + PAS_chr4_0005_M9 | endoplasmic reticulum | - | - | -
PAS_chr4_0005_ERNG_FLIV_NG_sec_Mns1p_complex: PAS_chr4_0005_ERNG_FLIV_NG_Mns1p_complex ER demanosylation I | 2 H2O + PAS_chr4_0005_M9 → 2 D-Mannose + PAS_chr4_0005_M8 | endoplasmic reticulum | - | - | -
PAS_chr4_0005_COPII_TransM_ERGL1B_sec_Sec12p_Sar1p_Sec23p_Sec24p_Bet1p_Bos1p_complex: PAS_chr4_0005_M8_COPII_TransM_ERGL1B_sec_Sec12p_Sar1p_Sec23p_Sec24p_Bet1p_Bos1p_complex Pre budding complex forming for soluble proteins | H2O + GTP + PAS_chr4_0005_M8 → Phosphate + H+ + GDP + PAS_chr4_0005_M8_COP_coated | endoplasmic reticulum | - | - | -
PAS_chr4_0005_COPII_TransM_ERGL1B_sec_Sec12p_Sar1p_Shl23p_Lst1p_Bet1p_Bos1p_complex: PAS_chr4_0005_M8_COPII_TransM_ERGL1B_sec_Sec12p_Sar1p_Shl23p_Lst1p_Bet1p_Bos1p_complex Pre budding complex forming for soluble proteins | H2O + GTP + PAS_chr4_0005_M8 → Phosphate + H+ + GDP + PAS_chr4_0005_M8_COP_coated | endoplasmic reticulum | - | - | -
PAS_chr4_0005_misfold_ERAD_sec_Kar2p_complex: PAS chr4 0005 M9 ERAD misfold sec Kar2p complex | 20 ATP + 20 H2O + PAS_chr4_0005_M9 → 20 ADP + 20 Phosphate + 20 H+ + PAS_chr4_0005_M9_misf | endoplasmic reticulum | - | - | -
PAS_chr4_0005_ERAD2B: PAS chr4 0005 M9 ERAD2B | PAS_chr4_0005_M9_misf → PAS_chr4_0005_M9_misf_G1 | endoplasmic reticulum | - | - | -
PAS_chr4_0005_ERAD3A_sec_Mns1p_complex: PAS_chr4_0005_M9_ER demanosylation_s_ERAD3A_sec_Mns1p_complex | 2 H2O + PAS_chr4_0005_M9_misf_G1 → 2 D-Mannose + PAS_chr4_0005_M9_misf_G2 | endoplasmic reticulum | - | - | -
PAS_chr4_0005_ERAD4A_sec_Mnl1p_Pdi1p_complex: PAS_chr4_0005_M9_ERNG_FL_NG_Htm1p_Pdi1P complex ER demanosylation | 2 H2O + PAS_chr4_0005_M9_misf_G2 → 2 D-Mannose + PAS_chr4_0005_M9_misf_G3 | endoplasmic reticulum | - | - | -
PAS_chr4_0005_ERAD5B: PAS chr4 0005 M9 GPImisfoldII | PAS_chr4_0005_M9_misf_G3 → PAS_chr4_0005_M9_misf_G4 | endoplasmic reticulum | - | - | -
PAS_chr4_0005_ERADL_sec_Ubc6p_Ubc7p_Yos9p_Hrd1p_Hrd3p_Der1p_Usa1p_complex: PAS_chr4_0005_M9_Survaliancecplx formation of misfoled protein_Yos9p_Hrd3p_Hrd1p_Usa1p_Der1p | PAS_chr4_0005_M9_misf_G4 → PAS_chr4_0005_M9_misf_G5 | endoplasmic reticulum | - | - | -
PAS_chr4_0005_cycle_accumulation: PAS chr4 0005 M9 cycle accumulation | PAS_chr4_0005_M9_misf → PAS_chr4_0005_M9_misf2 | endoplasmic reticulum | - | - | -
PAS_chr4_0005_cycle_accumulation_sec_acc_Kar2p_complex: PAS chr4 0005 M9 cycle accumulation sec acc kar2p complex | 200 ATP + 200 H2O + PAS_chr4_0005_M9_misf2 → 200 ADP + 200 Phosphate + 200 H+ + PAS_chr4_0005_M9_misfolding_acc | endoplasmic reticulum | - | - | -
PAS_chr4_0008_Post_translation_PSTA_sec_RAC_complex | PAS_chr4_0008_peptide → PAS_chr4_0008_translocate_1 | cytoplasm | - | - | -
PAS_chr4_0008_Post_translation_PSTA_sec_Ssa1_Ydj1_Snl1_complex | H2O + ATP + PAS_chr4_0008_translocate_1 → H+ + Phosphate + ADP + PAS_chr4_0008_translocate_2 | cytoplasm | - | - | -
PAS_chr4_0008_Post_translation_PSTA_sec_SEC61SEC63C_complex | PAS_chr4_0008_translocate_2 → PAS_chr4_0008_translocate_3 | cytoplasm | - | - | -
PAS_chr4_0008_ERNG_NG_sec_OSTC_complex: PAS_chr4_0008_ERNG_NG_OSTC_complex ER N-glycosylation | (Glc)3(GlcNAc)2(Man)9(PP-Dol)1 + PAS_chr4_0008 → Dolichyl phosphate + PAS_chr4_0008_G3M9 | endoplasmic reticulum | - | - | -
PAS_chr4_0008_ERNG_FLI_NG_sec_Cwh41p_complex: PAS_chr4_0008_ERNG_FLI_NG_Cwh41p_complex ER Glycan trimming I | H2O + PAS_chr4_0008_G3M9 → D-Glucose + PAS_chr4_0008_G2M9 | endoplasmic reticulum | - | - | -
PAS_chr4_0008_ERNG_FLII_NG_sec_Rot2p_complex: PAS_chr4_0008_ERNG_FLII_NG_Rot2p_complex ER Glycan trimming II | H2O + PAS_chr4_0008_G2M9 → D-Glucose + PAS_chr4_0008_G1M9 | endoplasmic reticulum | - | - | -
PAS_chr4_0008_ERNG_FLIII_NG_sec_Rot2p_complex: PAS_chr4_0008_ERNG_FLIII_NG_Rot2p_complex ER Glycan trimming III | H2O + PAS_chr4_0008_G1M9 → D-Glucose + PAS_chr4_0008_M9 | endoplasmic reticulum | - | - | -
PAS_chr4_0008_ERNG_FLIV_NG_sec_Mns1p_complex: PAS_chr4_0008_ERNG_FLIV_NG_Mns1p_complex ER demanosylation I | H2O + PAS_chr4_0008_M9 → D-Mannose + PAS_chr4_0008_M8 | endoplasmic reticulum | - | - | -
PAS_chr4_0008_COPII_TransM_ERGL1B_sec_Sec12p_Sar1p_Sec23p_Sec24p_Bet1p_Bos1p_complex: PAS_chr4_0008_M8_COPII_TransM_ERGL1B_sec_Sec12p_Sar1p_Sec23p_Sec24p_Bet1p_Bos1p_complex Pre budding complex forming for soluble proteins | H2O + GTP + PAS_chr4_0008_M8 → Phosphate + H+ + GDP + PAS_chr4_0008_M8_COP_coated | endoplasmic reticulum | - | - | -
PAS_chr4_0008_COPII_TransM_ERGL1B_sec_Sec12p_Sar1p_Shl23p_Lst1p_Bet1p_Bos1p_complex: PAS_chr4_0008_M8_COPII_TransM_ERGL1B_sec_Sec12p_Sar1p_Shl23p_Lst1p_Bet1p_Bos1p_complex Pre budding complex forming for soluble proteins | H2O + GTP + PAS_chr4_0008_M8 → Phosphate + H+ + GDP + PAS_chr4_0008_M8_COP_coated | endoplasmic reticulum | - | - | -
PAS_chr4_0008_misfold_ERAD_sec_Kar2p_complex: PAS chr4 0008 M9 ERAD misfold sec Kar2p complex | 13 ATP + 13 H2O + PAS_chr4_0008_M9 → 13 ADP + 13 Phosphate + 13 H+ + PAS_chr4_0008_M9_misf | endoplasmic reticulum | - | - | -
PAS_chr4_0008_ERAD2B: PAS chr4 0008 M9 ERAD2B | PAS_chr4_0008_M9_misf → PAS_chr4_0008_M9_misf_G1 | endoplasmic reticulum | - | - | -
PAS_chr4_0008_ERAD3A_sec_Mns1p_complex: PAS_chr4_0008_M9_ER demanosylation_s_ERAD3A_sec_Mns1p_complex | H2O + PAS_chr4_0008_M9_misf_G1 → D-Mannose + PAS_chr4_0008_M9_misf_G2 | endoplasmic reticulum | - | - | -
PAS_chr4_0008_ERAD4A_sec_Mnl1p_Pdi1p_complex: PAS_chr4_0008_M9_ERNG_FL_NG_Htm1p_Pdi1P complex ER demanosylation | H2O + PAS_chr4_0008_M9_misf_G2 → D-Mannose + PAS_chr4_0008_M9_misf_G3 | endoplasmic reticulum | - | - | -
PAS_chr4_0008_ERAD5B: PAS chr4 0008 M9 GPImisfoldII | PAS_chr4_0008_M9_misf_G3 → PAS_chr4_0008_M9_misf_G4 | endoplasmic reticulum | - | - | -
PAS_chr4_0008_ERADL_sec_Ubc6p_Ubc7p_Yos9p_Hrd1p_Hrd3p_Der1p_Usa1p_complex: PAS_chr4_0008_M9_Survaliancecplx formation of misfoled protein_Yos9p_Hrd3p_Hrd1p_Usa1p_Der1p | PAS_chr4_0008_M9_misf_G4 → PAS_chr4_0008_M9_misf_G5 | endoplasmic reticulum | - | - | -
PAS_chr4_0008_cycle_accumulation: PAS chr4 0008 M9 cycle accumulation | PAS_chr4_0008_M9_misf → PAS_chr4_0008_M9_misf2 | endoplasmic reticulum | - | - | -
PAS_chr4_0008_cycle_accumulation_sec_acc_Kar2p_complex: PAS chr4 0008 M9 cycle accumulation sec acc kar2p complex | 130 ATP + 130 H2O + PAS_chr4_0008_M9_misf2 → 130 ADP + 130 Phosphate + 130 H+ + PAS_chr4_0008_M9_misfolding_acc | endoplasmic reticulum | - | - | -
PAS_chr4_0021_Post_translation_PSTA_sec_RAC_complex | PAS_chr4_0021_peptide → PAS_chr4_0021_translocate_1 | cytoplasm | - | - | -
PAS_chr4_0021_Post_translation_PSTA_sec_Ssa1_Ydj1_Snl1_complex | H2O + ATP + PAS_chr4_0021_translocate_1 → H+ + Phosphate + ADP + PAS_chr4_0021_translocate_2 | cytoplasm | - | - | -
PAS_chr4_0021_Post_translation_PSTA_sec_SEC61SEC63C_complex | PAS_chr4_0021_translocate_2 → PAS_chr4_0021_translocate_3 | cytoplasm | - | - | -
PAS_chr4_0021_ERNG_NG_sec_OSTC_complex: PAS_chr4_0021_ERNG_NG_OSTC_complex ER N-glycosylation | (Glc)3(GlcNAc)2(Man)9(PP-Dol)1 + PAS_chr4_0021 → Dolichyl phosphate + PAS_chr4_0021_G3M9 | endoplasmic reticulum | - | - | -
PAS_chr4_0021_ERNG_FLI_NG_sec_Cwh41p_complex: PAS_chr4_0021_ERNG_FLI_NG_Cwh41p_complex ER Glycan trimming I | H2O + PAS_chr4_0021_G3M9 → D-Glucose + PAS_chr4_0021_G2M9 | endoplasmic reticulum | - | - | -
PAS_chr4_0021_ERNG_FLII_NG_sec_Rot2p_complex: PAS_chr4_0021_ERNG_FLII_NG_Rot2p_complex ER Glycan trimming II | H2O + PAS_chr4_0021_G2M9 → D-Glucose + PAS_chr4_0021_G1M9 | endoplasmic reticulum | - | - | -
PAS_chr4_0021_ERNG_FLIII_NG_sec_Rot2p_complex: PAS_chr4_0021_ERNG_FLIII_NG_Rot2p_complex ER Glycan trimming III | H2O + PAS_chr4_0021_G1M9 → D-Glucose + PAS_chr4_0021_M9 | endoplasmic reticulum | - | - | -
PAS_chr4_0021_ERNG_FLIV_NG_sec_Mns1p_complex: PAS_chr4_0021_ERNG_FLIV_NG_Mns1p_complex ER demanosylation I | H2O + PAS_chr4_0021_M9 → D-Mannose + PAS_chr4_0021_M8 | endoplasmic reticulum | - | - | -
PAS_chr4_0021_COPII_TransM_ERGL1B_sec_Sec12p_Sar1p_Sec23p_Sec24p_Bet1p_Bos1p_complex: PAS_chr4_0021_M8_COPII_TransM_ERGL1B_sec_Sec12p_Sar1p_Sec23p_Sec24p_Bet1p_Bos1p_complex Pre budding complex forming for soluble proteins | H2O + GTP + PAS_chr4_0021_M8 → Phosphate + H+ + GDP + PAS_chr4_0021_M8_COP_coated | endoplasmic reticulum | - | - | -
PAS_chr4_0021_COPII_TransM_ERGL1B_sec_Sec12p_Sar1p_Shl23p_Lst1p_Bet1p_Bos1p_complex: PAS_chr4_0021_M8_COPII_TransM_ERGL1B_sec_Sec12p_Sar1p_Shl23p_Lst1p_Bet1p_Bos1p_complex Pre budding complex forming for soluble proteins | H2O + GTP + PAS_chr4_0021_M8 → Phosphate + H+ + GDP + PAS_chr4_0021_M8_COP_coated | endoplasmic reticulum | - | - | -
PAS_chr4_0021_misfold_ERAD_sec_Kar2p_complex: PAS chr4 0021 M9 ERAD misfold sec Kar2p complex | 14 ATP + 14 H2O + PAS_chr4_0021_M9 → 14 ADP + 14 Phosphate + 14 H+ + PAS_chr4_0021_M9_misf | endoplasmic reticulum | - | - | -
PAS_chr4_0021_ERAD2B: PAS chr4 0021 M9 ERAD2B | PAS_chr4_0021_M9_misf → PAS_chr4_0021_M9_misf_G1 | endoplasmic reticulum | - | - | -
PAS_chr4_0021_ERAD3A_sec_Mns1p_complex: PAS_chr4_0021_M9_ER demanosylation_s_ERAD3A_sec_Mns1p_complex | H2O + PAS_chr4_0021_M9_misf_G1 → D-Mannose + PAS_chr4_0021_M9_misf_G2 | endoplasmic reticulum | - | - | -
PAS_chr4_0021_ERAD4A_sec_Mnl1p_Pdi1p_complex: PAS_chr4_0021_M9_ERNG_FL_NG_Htm1p_Pdi1P complex ER demanosylation | H2O + PAS_chr4_0021_M9_misf_G2 → D-Mannose + PAS_chr4_0021_M9_misf_G3 | endoplasmic reticulum | - | - | -
PAS_chr4_0021_ERAD5B: PAS chr4 0021 M9 GPImisfoldII | PAS_chr4_0021_M9_misf_G3 → PAS_chr4_0021_M9_misf_G4 | endoplasmic reticulum | - | - | -
PAS_chr4_0021_ERADL_sec_Ubc6p_Ubc7p_Yos9p_Hrd1p_Hrd3p_Der1p_Usa1p_complex: PAS_chr4_0021_M9_Survaliancecplx formation of misfoled protein_Yos9p_Hrd3p_Hrd1p_Usa1p_Der1p | PAS_chr4_0021_M9_misf_G4 → PAS_chr4_0021_M9_misf_G5 | endoplasmic reticulum | - | - | -
PAS_chr4_0021_cycle_accumulation: PAS chr4 0021 M9 cycle accumulation | PAS_chr4_0021_M9_misf → PAS_chr4_0021_M9_misf2 | endoplasmic reticulum | - | - | -
PAS_chr4_0021_cycle_accumulation_sec_acc_Kar2p_complex: PAS chr4 0021 M9 cycle accumulation sec acc kar2p complex | 140 ATP + 140 H2O + PAS_chr4_0021_M9_misf2 → 140 ADP + 140 Phosphate + 140 H+ + PAS_chr4_0021_M9_misfolding_acc | endoplasmic reticulum | - | - | -
PAS_chr4_0023_folding_c: PAS_chr4_0023 folding into c | PAS_chr4_0023_peptide → PAS_chr4_0023_folding | cytoplasm | - | - | -
PAS_chr4_0023_misfold_c: PAS_chr4_0023 Misfolding | PAS_chr4_0023_folding → PAS_chr4_0023_misfolding | cytoplasm | - | - | -
PAS_chr4_0023_degradation_misfolding_c: PAS_chr4_0023 Misfolding | PAS_chr4_0023_misfolding → PAS_chr4_0023_subunit | cytoplasm | - | - | -
r_PAS_chr4_0023_subunit_degradation | 386 H2O + 386 ATP + PAS_chr4_0023_subunit → 386 H+ + 386 Phosphate + 11 L-Glutamine + 22 L-Glutamate + 386 ADP + 3 L-Methionine + 23 L-Serine + 16 L-Alanine + 18 L-Aspartate + 18 Glycine + 16 L-Asparagine + 12 L-Arginine + 2 L-Tryptophan + 14 L-Phenylalanine + 18 L-Lysine + 10 L-Tyrosine + 15 L-Threonine + 4 L-Cysteine + 26 L-Leucine + 10 L-Histidine + 30 L-Valine + 9 L-Proline + 21 L-Isoleucine | cytoplasm | - | - | -
PAS_chr4_0043_folding_c: PAS_chr4_0043 folding into c | PAS_chr4_0043_peptide → PAS_chr4_0043_folding | cytoplasm | - | - | -
PAS_chr4_0043_misfold_c: PAS_chr4_0043 Misfolding | PAS_chr4_0043_folding → PAS_chr4_0043_misfolding | cytoplasm | - | - | -
PAS_chr4_0043_degradation_misfolding_c: PAS_chr4_0043 Misfolding | PAS_chr4_0043_misfolding → PAS_chr4_0043_subunit | cytoplasm | - | - | -
r_PAS_chr4_0043_subunit_degradation | 651 H2O + 651 ATP + PAS_chr4_0043_subunit → 651 H+ + 651 Phosphate + 11 L-Glutamine + 33 L-Glutamate + 651 ADP + 7 L-Methionine + 20 L-Serine + 48 L-Alanine + 25 L-Aspartate + 48 Glycine + 33 L-Asparagine + 16 L-Arginine + 6 L-Tryptophan + 21 L-Phenylalanine + 33 L-Lysine + 16 L-Tyrosine + 31 L-Threonine + 4 L-Cysteine + 39 L-Leucine + 8 L-Histidine + 40 L-Valine + 23 L-Proline + 40 L-Isoleucine | cytoplasm | - | - | -
PAS_chr4_0050_folding_c: PAS_chr4_0050 folding into c | PAS_chr4_0050_peptide → PAS_chr4_0050_folding | cytoplasm | - | - | -
PAS_chr4_0050_misfold_c: PAS_chr4_0050 Misfolding | PAS_chr4_0050_folding → PAS_chr4_0050_misfolding | cytoplasm | - | - | -
PAS_chr4_0050_degradation_misfolding_c: PAS_chr4_0050 Misfolding | PAS_chr4_0050_misfolding → PAS_chr4_0050_subunit | cytoplasm | - | - | -
r_PAS_chr4_0050_subunit_degradation | 366 H2O + 366 ATP + PAS_chr4_0050_subunit → 366 H+ + 366 Phosphate + 14 L-Glutamine + 25 L-Glutamate + 366 ADP + 5 L-Methionine + 17 L-Serine + 23 L-Alanine + 18 L-Aspartate + 8 Glycine + 15 L-Asparagine + 16 L-Arginine + 2 L-Tryptophan + 12 L-Phenylalanine + 20 L-Lysine + 12 L-Tyrosine + 12 L-Threonine + 2 L-Cysteine + 26 L-Leucine + 3 L-Histidine + 19 L-Valine + 16 L-Proline + 18 L-Isoleucine | cytoplasm | - | - | -
PAS_chr4_0052_Post_translation_PSTA_sec_RAC_complex | PAS_chr4_0052_peptide → PAS_chr4_0052_translocate_1 | cytoplasm | - | - | -
PAS_chr4_0052_Post_translation_PSTA_sec_Ssa1_Ydj1_Snl1_complex | H2O + ATP + PAS_chr4_0052_translocate_1 → H+ + Phosphate + ADP + PAS_chr4_0052_translocate_2 | cytoplasm | - | - | -
PAS_chr4_0052_Post_translation_PSTA_sec_SEC61SEC63C_complex | PAS_chr4_0052_translocate_2 → PAS_chr4_0052_translocate_3 | cytoplasm | - | - | -
PAS_chr4_0052_ERNG_NG_sec_OSTC_complex: PAS_chr4_0052_ERNG_NG_OSTC_complex ER N-glycosylation | 3 (Glc)3(GlcNAc)2(Man)9(PP-Dol)1 + PAS_chr4_0052 → 3 Dolichyl phosphate + PAS_chr4_0052_G3M9 | endoplasmic reticulum | - | - | -
PAS_chr4_0052_ERNG_FLI_NG_sec_Cwh41p_complex: PAS_chr4_0052_ERNG_FLI_NG_Cwh41p_complex ER Glycan trimming I | 3 H2O + PAS_chr4_0052_G3M9 → 3 D-Glucose + PAS_chr4_0052_G2M9 | endoplasmic reticulum | - | - | -
PAS_chr4_0052_ERNG_FLII_NG_sec_Rot2p_complex: PAS_chr4_0052_ERNG_FLII_NG_Rot2p_complex ER Glycan trimming II | 3 H2O + PAS_chr4_0052_G2M9 → 3 D-Glucose + PAS_chr4_0052_G1M9 | endoplasmic reticulum | - | - | -
PAS_chr4_0052_ERNG_FLIII_NG_sec_Rot2p_complex: PAS_chr4_0052_ERNG_FLIII_NG_Rot2p_complex ER Glycan trimming III | 3 H2O + PAS_chr4_0052_G1M9 → 3 D-Glucose + PAS_chr4_0052_M9 | endoplasmic reticulum | - | - | -
PAS_chr4_0052_ERNG_FLIV_NG_sec_Mns1p_complex: PAS_chr4_0052_ERNG_FLIV_NG_Mns1p_complex ER demanosylation I | 3 H2O + PAS_chr4_0052_M9 → 3 D-Mannose + PAS_chr4_0052_M8 | endoplasmic reticulum | - | - | -
PAS_chr4_0052_COPII_TransM_ERGL1B_sec_Sec12p_Sar1p_Sec23p_Sec24p_Bet1p_Bos1p_complex: PAS_chr4_0052_M8_COPII_TransM_ERGL1B_sec_Sec12p_Sar1p_Sec23p_Sec24p_Bet1p_Bos1p_complex Pre budding complex forming for soluble proteins | H2O + GTP + PAS_chr4_0052_M8 → Phosphate + H+ + GDP + PAS_chr4_0052_M8_COP_coated | endoplasmic reticulum | - | - | -
PAS_chr4_0052_COPII_TransM_ERGL1B_sec_Sec12p_Sar1p_Shl23p_Lst1p_Bet1p_Bos1p_complex: PAS_chr4_0052_M8_COPII_TransM_ERGL1B_sec_Sec12p_Sar1p_Shl23p_Lst1p_Bet1p_Bos1p_complex Pre budding complex forming for soluble proteins | H2O + GTP + PAS_chr4_0052_M8 → Phosphate + H+ + GDP + PAS_chr4_0052_M8_COP_coated | endoplasmic reticulum | - | - | -
PAS_chr4_0052_misfold_ERAD_sec_Kar2p_complex: PAS chr4 0052 M9 ERAD misfold sec Kar2p complex | 11 ATP + 11 H2O + PAS_chr4_0052_M9 → 11 ADP + 11 Phosphate + 11 H+ + PAS_chr4_0052_M9_misf | endoplasmic reticulum | - | - | -
PAS_chr4_0052_ERAD2B: PAS chr4 0052 M9 ERAD2B | PAS_chr4_0052_M9_misf → PAS_chr4_0052_M9_misf_G1 | endoplasmic reticulum | - | - | -
PAS_chr4_0052_ERAD3A_sec_Mns1p_complex: PAS_chr4_0052_M9_ER demanosylation_s_ERAD3A_sec_Mns1p_complex | 3 H2O + PAS_chr4_0052_M9_misf_G1 → 3 D-Mannose + PAS_chr4_0052_M9_misf_G2 | endoplasmic reticulum | - | - | -
PAS_chr4_0052_ERAD4A_sec_Mnl1p_Pdi1p_complex: PAS_chr4_0052_M9_ERNG_FL_NG_Htm1p_Pdi1P complex ER demanosylation | 3 H2O + PAS_chr4_0052_M9_misf_G2 → 3 D-Mannose + PAS_chr4_0052_M9_misf_G3 | endoplasmic reticulum | - | - | -
PAS_chr4_0052_ERAD5B: PAS chr4 0052 M9 GPImisfoldII | PAS_chr4_0052_M9_misf_G3 → PAS_chr4_0052_M9_misf_G4 | endoplasmic reticulum | - | - | -
PAS_chr4_0052_ERADM_sec_Ubc6p_Ubc7p_Hrd1p_Hrd3p_Der1p_complex: PAS chr4 0052 M9 sec Ubc6p Ubc7p Hrd1p Hrd3p Der1p complex | PAS_chr4_0052_M9_misf_G4 → PAS_chr4_0052_M9_misf_G5 | endoplasmic reticulum | - | - | -
PAS_chr4_0052_ERADM2_sec_Ubc6p_Ubc7p_Doa10p_complex: PAS chr4 0052 M9 ERADM2 sec Ubc6p Ubc7p Doa10p complex | PAS_chr4_0052_M9_misf_G4 → PAS_chr4_0052_M9_misf_G5 | endoplasmic reticulum | - | - | -
PAS_chr4_0052_cycle_accumulation: PAS chr4 0052 M9 cycle accumulation | PAS_chr4_0052_M9_misf → PAS_chr4_0052_M9_misf2 | endoplasmic reticulum | - | - | -
PAS_chr4_0052_cycle_accumulation_sec_acc_Kar2p_complex: PAS chr4 0052 M9 cycle accumulation sec acc kar2p complex | 110 ATP + 110 H2O + PAS_chr4_0052_M9_misf2 → 110 ADP + 110 Phosphate + 110 H+ + PAS_chr4_0052_M9_misfolding_acc | endoplasmic reticulum | - | - | -
PAS_chr4_0055_Post_translation_PSTA_sec_RAC_complex | PAS_chr4_0055_peptide → PAS_chr4_0055_translocate_1 | cytoplasm | - | - | -
PAS_chr4_0055_Post_translation_PSTA_sec_Ssa1_Ydj1_Snl1_complex | H2O + ATP + PAS_chr4_0055_translocate_1 → H+ + Phosphate + ADP + PAS_chr4_0055_translocate_2 | cytoplasm | - | - | -
PAS_chr4_0055_Post_translation_PSTA_sec_SEC61SEC63C_complex | PAS_chr4_0055_translocate_2 → PAS_chr4_0055_translocate_3 | cytoplasm | - | - | -
PAS_chr4_0060_folding_c: PAS_chr4_0060 folding into c | PAS_chr4_0060_peptide → PAS_chr4_0060_folding | cytoplasm | - | - | -
PAS_chr4_0060_misfold_c: PAS_chr4_0060 Misfolding | PAS_chr4_0060_folding → PAS_chr4_0060_misfolding | cytoplasm | - | - | -
PAS_chr4_0060_degradation_misfolding_c: PAS_chr4_0060 Misfolding | PAS_chr4_0060_misfolding → PAS_chr4_0060_subunit | cytoplasm | - | - | -
r_PAS_chr4_0060_subunit_degradation | 202 H2O + 202 ATP + PAS_chr4_0060_subunit → 202 H+ + 202 Phosphate + 6 L-Glutamine + 13 L-Glutamate + 202 ADP + 7 L-Methionine + 4 L-Serine + 5 L-Alanine + 7 L-Aspartate + 14 Glycine + 9 L-Asparagine + 6 L-Arginine + L-Tryptophan + 6 L-Phenylalanine + 13 L-Lysine + 6 L-Tyrosine + 6 L-Threonine + 3 L-Cysteine + 12 L-Leucine + 4 L-Histidine + 12 L-Valine + 7 L-Proline + 16 L-Isoleucine | cytoplasm | - | - | -
PAS_chr4_0063_Post_translation_PSTA_sec_RAC_complex | PAS_chr4_0063_peptide → PAS_chr4_0063_translocate_1 | cytoplasm | - | - | -
PAS_chr4_0063_Post_translation_PSTA_sec_Ssa1_Ydj1_Snl1_complex | H2O + ATP + PAS_chr4_0063_translocate_1 → H+ + Phosphate + ADP + PAS_chr4_0063_translocate_2 | cytoplasm | - | - | -
PAS_chr4_0063_Post_translation_PSTA_sec_SEC61SEC63C_complex | PAS_chr4_0063_translocate_2 → PAS_chr4_0063_translocate_3 | cytoplasm | - | - | -
PAS_chr4_0063_ERNG_NG_sec_OSTC_complex: PAS_chr4_0063_ERNG_NG_OSTC_complex ER N-glycosylation | (Glc)3(GlcNAc)2(Man)9(PP-Dol)1 + PAS_chr4_0063 → Dolichyl phosphate + PAS_chr4_0063_G3M9 | endoplasmic reticulum | - | - | -
PAS_chr4_0063_ERNG_FLI_NG_sec_Cwh41p_complex: PAS_chr4_0063_ERNG_FLI_NG_Cwh41p_complex ER Glycan trimming I | H2O + PAS_chr4_0063_G3M9 → D-Glucose + PAS_chr4_0063_G2M9 | endoplasmic reticulum | - | - | -
PAS_chr4_0063_ERNG_FLII_NG_sec_Rot2p_complex: PAS_chr4_0063_ERNG_FLII_NG_Rot2p_complex ER Glycan trimming II | H2O + PAS_chr4_0063_G2M9 → D-Glucose + PAS_chr4_0063_G1M9 | endoplasmic reticulum | - | - | -
PAS_chr4_0063_ERNG_FLIII_NG_sec_Rot2p_complex: PAS_chr4_0063_ERNG_FLIII_NG_Rot2p_complex ER Glycan trimming III | H2O + PAS_chr4_0063_G1M9 → D-Glucose + PAS_chr4_0063_M9 | endoplasmic reticulum | - | - | -
PAS_chr4_0063_ERNG_FLIV_NG_sec_Mns1p_complex: PAS_chr4_0063_ERNG_FLIV_NG_Mns1p_complex ER demanosylation I | H2O + PAS_chr4_0063_M9 → D-Mannose + PAS_chr4_0063_M8 | endoplasmic reticulum | - | - | -
PAS_chr4_0063_COPII_TransM_ERGL1B_sec_Sec12p_Sar1p_Sec23p_Sec24p_Bet1p_Bos1p_complex: PAS_chr4_0063_M8_COPII_TransM_ERGL1B_sec_Sec12p_Sar1p_Sec23p_Sec24p_Bet1p_Bos1p_complex Pre budding complex forming for soluble proteins | H2O + GTP + PAS_chr4_0063_M8 → Phosphate + H+ + GDP + PAS_chr4_0063_M8_COP_coated | endoplasmic reticulum | - | - | -
PAS_chr4_0063_COPII_TransM_ERGL1B_sec_Sec12p_Sar1p_Shl23p_Lst1p_Bet1p_Bos1p_complex: PAS_chr4_0063_M8_COPII_TransM_ERGL1B_sec_Sec12p_Sar1p_Shl23p_Lst1p_Bet1p_Bos1p_complex Pre budding complex forming for soluble proteins | H2O + GTP + PAS_chr4_0063_M8 → Phosphate + H+ + GDP + PAS_chr4_0063_M8_COP_coated | endoplasmic reticulum | - | - | -
PAS_chr4_0063_misfold_ERAD_sec_Kar2p_complex: PAS chr4 0063 M9 ERAD misfold sec Kar2p complex | 12 ATP + 12 H2O + PAS_chr4_0063_M9 → 12 ADP + 12 Phosphate + 12 H+ + PAS_chr4_0063_M9_misf | endoplasmic reticulum | - | - | -
PAS_chr4_0063_ERAD2B: PAS chr4 0063 M9 ERAD2B | PAS_chr4_0063_M9_misf → PAS_chr4_0063_M9_misf_G1 | endoplasmic reticulum | - | - | -
PAS_chr4_0063_ERAD3A_sec_Mns1p_complex: PAS_chr4_0063_M9_ER demanosylation_s_ERAD3A_sec_Mns1p_complex | H2O + PAS_chr4_0063_M9_misf_G1 → D-Mannose + PAS_chr4_0063_M9_misf_G2 | endoplasmic reticulum | - | - | -
PAS_chr4_0063_ERAD4A_sec_Mnl1p_Pdi1p_complex: PAS_chr4_0063_M9_ERNG_FL_NG_Htm1p_Pdi1P complex ER demanosylation | H2O + PAS_chr4_0063_M9_misf_G2 → D-Mannose + PAS_chr4_0063_M9_misf_G3 | endoplasmic reticulum | - | - | -
PAS_chr4_0063_ERAD5B: PAS chr4 0063 M9 GPImisfoldII | PAS_chr4_0063_M9_misf_G3 → PAS_chr4_0063_M9_misf_G4 | endoplasmic reticulum | - | - | -
PAS_chr4_0063_ERADM_sec_Ubc6p_Ubc7p_Hrd1p_Hrd3p_Der1p_complex: PAS chr4 0063 M9 sec Ubc6p Ubc7p Hrd1p Hrd3p Der1p complex | PAS_chr4_0063_M9_misf_G4 → PAS_chr4_0063_M9_misf_G5 | endoplasmic reticulum | - | - | -
PAS_chr4_0063_ERADM2_sec_Ubc6p_Ubc7p_Doa10p_complex: PAS chr4 0063 M9 ERADM2 sec Ubc6p Ubc7p Doa10p complex | PAS_chr4_0063_M9_misf_G4 → PAS_chr4_0063_M9_misf_G5 | endoplasmic reticulum | - | - | -
PAS_chr4_0063_cycle_accumulation: PAS chr4 0063 M9 cycle accumulation | PAS_chr4_0063_M9_misf → PAS_chr4_0063_M9_misf2 | endoplasmic reticulum | - | - | -
PAS_chr4_0063_cycle_accumulation_sec_acc_Kar2p_complex: PAS chr4 0063 M9 cycle accumulation sec acc kar2p complex | 120 ATP + 120 H2O + PAS_chr4_0063_M9_misf2 → 120 ADP + 120 Phosphate + 120 H+ + PAS_chr4_0063_M9_misfolding_acc | endoplasmic reticulum | - | - | -
PAS_chr4_0065_folding_c: PAS_chr4_0065 folding into c | PAS_chr4_0065_peptide → PAS_chr4_0065_folding | cytoplasm | - | - | -
PAS_chr4_0065_misfold_c: PAS_chr4_0065 Misfolding | PAS_chr4_0065_folding → PAS_chr4_0065_misfolding | cytoplasm | - | - | -
PAS_chr4_0065_degradation_misfolding_c: PAS_chr4_0065 Misfolding | PAS_chr4_0065_misfolding → PAS_chr4_0065_subunit | cytoplasm | - | - | -
r_PAS_chr4_0065_subunit_degradation | 442 H2O + 442 ATP + PAS_chr4_0065_subunit → 442 H+ + 442 Phosphate + 12 L-Glutamine + 22 L-Glutamate + 442 ADP + 11 L-Methionine + 17 L-Serine + 26 L-Alanine + 20 L-Aspartate + 25 Glycine + 16 L-Asparagine + 14 L-Arginine + 3 L-Tryptophan + 14 L-Phenylalanine + 26 L-Lysine + 18 L-Tyrosine + 15 L-Threonine + 8 L-Cysteine + 32 L-Leucine + 5 L-Histidine + 19 L-Valine + 16 L-Proline + 22 L-Isoleucine | cytoplasm | - | - | -
PAS_chr4_0081_folding_c: PAS_chr4_0081 folding into c | PAS_chr4_0081_peptide → PAS_chr4_0081_folding | cytoplasm | - | - | -
PAS_chr4_0081_misfold_c: PAS_chr4_0081 Misfolding | PAS_chr4_0081_folding → PAS_chr4_0081_misfolding | cytoplasm | - | - | -
PAS_chr4_0081_degradation_misfolding_c: PAS_chr4_0081 Misfolding | PAS_chr4_0081_misfolding → PAS_chr4_0081_subunit | cytoplasm | - | - | -
r_PAS_chr4_0081_subunit_degradation | 305 H2O + 305 ATP + PAS_chr4_0081_subunit → 305 H+ + 305 Phosphate + 7 L-Glutamine + 16 L-Glutamate + 305 ADP + 6 L-Methionine + 14 L-Serine + 12 L-Alanine + 14 L-Aspartate + 19 Glycine + 15 L-Asparagine + 4 L-Arginine + 9 L-Phenylalanine + 17 L-Lysine + 3 L-Tyrosine + 19 L-Threonine + 2 L-Cysteine + 20 L-Leucine + 5 L-Histidine + 28 L-Valine + 5 L-Proline + 21 L-Isoleucine | cytoplasm | - | - | -
PAS_chr4_0111_Post_translation_PSTA_sec_RAC_complex | PAS_chr4_0111_peptide → PAS_chr4_0111_translocate_1 | cytoplasm | - | - | -
PAS_chr4_0111_Post_translation_PSTA_sec_Ssa1_Ydj1_Snl1_complex | H2O + ATP + PAS_chr4_0111_translocate_1 → H+ + Phosphate + ADP + PAS_chr4_0111_translocate_2 | cytoplasm | - | - | -
PAS_chr4_0111_Post_translation_PSTA_sec_SEC61SEC63C_complex | PAS_chr4_0111_translocate_2 → PAS_chr4_0111_translocate_3 | cytoplasm | - | - | -
PAS_chr4_0111_ERNG_NG_sec_OSTC_complex: PAS_chr4_0111_ERNG_NG_OSTC_complex ER N-glycosylation | 2 (Glc)3(GlcNAc)2(Man)9(PP-Dol)1 + PAS_chr4_0111 → 2 Dolichyl phosphate + PAS_chr4_0111_G3M9 | endoplasmic reticulum | - | - | -
PAS_chr4_0111_ERNG_FLI_NG_sec_Cwh41p_complex: PAS_chr4_0111_ERNG_FLI_NG_Cwh41p_complex ER Glycan trimming I | 2 H2O + PAS_chr4_0111_G3M9 → 2 D-Glucose + PAS_chr4_0111_G2M9 | endoplasmic reticulum | - | - | -
PAS_chr4_0111_ERNG_FLII_NG_sec_Rot2p_complex: PAS_chr4_0111_ERNG_FLII_NG_Rot2p_complex ER Glycan trimming II | 2 H2O + PAS_chr4_0111_G2M9 → 2 D-Glucose + PAS_chr4_0111_G1M9 | endoplasmic reticulum | - | - | -
PAS_chr4_0111_ERNG_FLIII_NG_sec_Rot2p_complex: PAS_chr4_0111_ERNG_FLIII_NG_Rot2p_complex ER Glycan trimming III | 2 H2O + PAS_chr4_0111_G1M9 → 2 D-Glucose + PAS_chr4_0111_M9 | endoplasmic reticulum | - | - | -
PAS_chr4_0111_ERNG_FLIV_NG_sec_Mns1p_complex: PAS_chr4_0111_ERNG_FLIV_NG_Mns1p_complex ER demanosylation I | 2 H2O + PAS_chr4_0111_M9 → 2 D-Mannose + PAS_chr4_0111_M8 | endoplasmic reticulum | - | - | -
PAS_chr4_0111_COPII_TransM_ERGL1B_sec_Sec12p_Sar1p_Sec23p_Sec24p_Bet1p_Bos1p_complex: PAS_chr4_0111_M8_COPII_TransM_ERGL1B_sec_Sec12p_Sar1p_Sec23p_Sec24p_Bet1p_Bos1p_complex Pre budding complex forming for soluble proteins | H2O + GTP + PAS_chr4_0111_M8 → Phosphate + H+ + GDP + PAS_chr4_0111_M8_COP_coated | endoplasmic reticulum | - | - | -
PAS_chr4_0111_COPII_TransM_ERGL1B_sec_Sec12p_Sar1p_Shl23p_Lst1p_Bet1p_Bos1p_complex: PAS_chr4_0111_M8_COPII_TransM_ERGL1B_sec_Sec12p_Sar1p_Shl23p_Lst1p_Bet1p_Bos1p_complex Pre budding complex forming for soluble proteins | H2O + GTP + PAS_chr4_0111_M8 → Phosphate + H+ + GDP + PAS_chr4_0111_M8_COP_coated | endoplasmic reticulum | - | - | -
PAS_chr4_0111_misfold_ERAD_sec_Kar2p_complex: PAS chr4 0111 M9 ERAD misfold sec Kar2p complex | 14 ATP + 14 H2O + PAS_chr4_0111_M9 → 14 ADP + 14 Phosphate + 14 H+ + PAS_chr4_0111_M9_misf | endoplasmic reticulum | - | - | -
PAS_chr4_0111_ERAD2B: PAS chr4 0111 M9 ERAD2B | PAS_chr4_0111_M9_misf → PAS_chr4_0111_M9_misf_G1 | endoplasmic reticulum | - | - | -
PAS_chr4_0111_ERAD3A_sec_Mns1p_complex: PAS_chr4_0111_M9_ER demanosylation_s_ERAD3A_sec_Mns1p_complex | 2 H2O + PAS_chr4_0111_M9_misf_G1 → 2 D-Mannose + PAS_chr4_0111_M9_misf_G2 | endoplasmic reticulum | - | - | -
PAS_chr4_0111_ERAD4A_sec_Mnl1p_Pdi1p_complex: PAS_chr4_0111_M9_ERNG_FL_NG_Htm1p_Pdi1P complex ER demanosylation | 2 H2O + PAS_chr4_0111_M9_misf_G2 → 2 D-Mannose + PAS_chr4_0111_M9_misf_G3 | endoplasmic reticulum | - | - | -
PAS_chr4_0111_ERAD5B: PAS chr4 0111 M9 GPImisfoldII | PAS_chr4_0111_M9_misf_G3 → PAS_chr4_0111_M9_misf_G4 | endoplasmic reticulum | - | - | -
PAS_chr4_0111_ERADM_sec_Ubc6p_Ubc7p_Hrd1p_Hrd3p_Der1p_complex: PAS chr4 0111 M9 sec Ubc6p Ubc7p Hrd1p Hrd3p Der1p complex | PAS_chr4_0111_M9_misf_G4 → PAS_chr4_0111_M9_misf_G5 | endoplasmic reticulum | - | - | -
PAS_chr4_0111_ERADM2_sec_Ubc6p_Ubc7p_Doa10p_complex: PAS chr4 0111 M9 ERADM2 sec Ubc6p Ubc7p Doa10p complex | PAS_chr4_0111_M9_misf_G4 → PAS_chr4_0111_M9_misf_G5 | endoplasmic reticulum | - | - | -
PAS_chr4_0111_cycle_accumulation: PAS chr4 0111 M9 cycle accumulation | PAS_chr4_0111_M9_misf → PAS_chr4_0111_M9_misf2 | endoplasmic reticulum | - | - | -
PAS_chr4_0111_cycle_accumulation_sec_acc_Kar2p_complex: PAS chr4 0111 M9 cycle accumulation sec acc kar2p complex | 140 ATP + 140 H2O + PAS_chr4_0111_M9_misf2 → 140 ADP + 140 Phosphate + 140 H+ + PAS_chr4_0111_M9_misfolding_acc | endoplasmic reticulum | - | - | -
PAS_chr4_0112_folding_c: PAS_chr4_0112 folding into c | PAS_chr4_0112_peptide → PAS_chr4_0112_folding | cytoplasm | - | - | -
PAS_chr4_0112_misfold_c: PAS_chr4_0112 Misfolding | PAS_chr4_0112_folding → PAS_chr4_0112_misfolding | cytoplasm | - | - | -
PAS_chr4_0112_degradation_misfolding_c: PAS_chr4_0112 Misfolding | PAS_chr4_0112_misfolding → PAS_chr4_0112_subunit | cytoplasm | - | - | -
r_PAS_chr4_0112_subunit_degradation | 483 H2O + 483 ATP + PAS_chr4_0112_subunit → 483 H+ + 483 Phosphate + 13 L-Glutamine + 23 L-Glutamate + 483 ADP + 13 L-Methionine + 30 L-Serine + 28 L-Alanine + 23 L-Aspartate + 23 Glycine + 19 L-Asparagine + 19 L-Arginine + 2 L-Tryptophan + 15 L-Phenylalanine + 21 L-Lysine + 10 L-Tyrosine + 21 L-Threonine + 7 L-Cysteine + 32 L-Leucine + 13 L-Histidine + 26 L-Valine + 16 L-Proline + 19 L-Isoleucine | cytoplasm | - | - | -
PAS_chr4_0137_folding_c: PAS_chr4_0137 folding into c | PAS_chr4_0137_peptide → PAS_chr4_0137_folding | cytoplasm | - | - | -